Latilactobacillus_curvatus_ELA204096_testmultiplegenomes (TheMEMOLab/SalmonMicrobialGenomeAtlas_SMGA): Porphyrin and chlorophyll metabolism
Organism: Latilactobacillus curvatus
15 reactions and 3 genes.
The model file names no subsystems; reactions are grouped by the subsystem or pathway that their identifiers have in BiGG, VMH, KEGG or MetaCyc, so a group may be only a fragment of its pathway.

1. 5 aminolevulinate hydro lyase adding 5 aminolevulinate and cyclizing porphobilinogen forming (R_rxn00029), EC 4.2.1.24
   2 5-Amino-4-oxopentanoate → 2 H2O + H+ + Porphobilinogen  (cytosol)
   Genes: unknown gene

2. porphobilinogen 4 2 carboxyethyl 3 carboxymethylpyrrol 2 ylmethyltransferase hydrolysing (R_rxn00060), EC 2.5.1.61, 4.3.1.8
   H2O + 4 Porphobilinogen → 4 Ammonium + Hydroxymethylbilane  (cytosol)
   Genes: unknown gene

3. Hydroxymethylbilane hydro lyasecyclizing (R_rxn02264), EC 4.2.1.75
   Hydroxymethylbilane → H2O + Uroporphyrinogen III  (cytosol)
   Genes: unknown gene

4. S adenosyl L methionine uroporphyrin III C methyltransferase (R_rxn02287), EC 2.1.1.107
   2 S-Adenosyl-L-methionine + Uroporphyrinogen III → H+ + 2 S-Adenosyl-L-homocysteine + Dihydrosirohydrochlorin  (cytosol)
   Genes: unknown gene

5. S Adenosyl L methionine uroporphyrin III C methyltransferase (R_rxn02774), EC 1.3.1.76
   NAD+ + Dihydrosirohydrochlorin → 2 H+ + NADH + Sirohydrochlorin  (cytosol)
   Genes: unknown gene

6. S Adenosyl L methionine uroporphyrin III C methyltransferase (R_rxn02056), EC 4.99.1.4
   Fe2+ + Sirohydrochlorin → 2 H+ + Siroheme  (cytosol)
   Genes: unknown gene

7. protoheme ferro lyase protoporphyrin forming (R_rxn00224), EC 4.99.1.1
   Fe2+ + Protoporphyrin ⇌ 2 H+ + Protoheme  (cytosol)
   Genes: Latilactobacillus_curvatus_ELA204096__testmultiplegenomes.RAST.CDS.386 or Latilactobacillus_curvatus_ELA204096__testmultiplegenomes.RAST.CDS.385

8. ATP cobIalamin Co beta adenosyltransferase (R_rxn01084), EC 2.5.1.17
   ATP + Cob(I)alamin → Inorganic triphosphate + Adenosylcobalamin  (cytosol)
   Genes: Latilactobacillus_curvatus_ELA204096__testmultiplegenomes.RAST.CDS.507

9. Nicotinate nucleotide dimethylbenzimidazole phospho D ribosyltransferase (R_rxn02897), EC 2.4.2.21
   Nicotinate D-ribonucleotide + 5,6-Dimethylbenzimidazole → H+ + Nicotinate + N1-(5-Phospho-alpha-D-ribosyl)-5,6-dimethylbenzimidazole  (cytosol)
   Genes: unknown gene

10. R04594 (R_rxn03150), EC 3.1.3.73
   H2O + N1-(5-Phospho-alpha-D-ribosyl)-5,6-dimethylbenzimidazole → Phosphate + N1-(alpha-D-ribosyl)-5,6-dimethylbenzimidazole  (cytosol)
   Genes: unknown gene

11. R05223 (R_rxn03538), EC 2.7.8.26
   N1-(alpha-D-ribosyl)-5,6-dimethylbenzimidazole + Adenosine-GDP-cobinamide → H+ + GMP + Adenosylcobalamin  (cytosol)
   Genes: unknown gene

12. ATP cobIyrinic acid a c diamide Cobeta adenosyltransferase (R_rxn03535), EC 2.5.1.17
   ATP + H+ + Cob(I)yrinate a,c diamide → Inorganic triphosphate + Adenosyl cobyrinate diamide  (cytosol)
   Genes: Latilactobacillus_curvatus_ELA204096__testmultiplegenomes.RAST.CDS.507

13. ATP cobinamide Cobeta adenosyltransferase (R_rxn05029), EC 2.5.1.17
   ATP + H+ + Cobinamide → Inorganic triphosphate + Adenosyl cobinamide  (cytosol)
   Genes: Latilactobacillus_curvatus_ELA204096__testmultiplegenomes.RAST.CDS.507

14. R05221 (R_rxn03536), EC 2.7.1.156
   ATP + Adenosyl cobinamide → ADP + H+ + Adenosyl cobinamide phosphate  (cytosol)
   Genes: unknown gene

15. R05222 (R_rxn03537), EC 2.7.7.62
   GTP + Adenosyl cobinamide phosphate → H+ + Diphosphate + Adenosine-GDP-cobinamide  (cytosol)
   Genes: unknown gene